One subsystem of S_sonnei (behzadk/ParaGEM), a genome-scale metabolic model of an organism or community that the file does not name: 7 reactions and 11 genes.
The model file names no subsystems; reactions are grouped by the subsystem or pathway that their identifiers have in BiGG, VMH, KEGG or MetaCyc, so a group may be only a fragment of its pathway.

reaction | equation | compartment | EC | gene rule | PMID
Glutaminase | L-Glutamine + H2O → L-Glutamate + Ammonium | periplasm | 6.3.5.5 | EFZ53668_1 | -
Glutamine synthetase | ATP + L-Glutamate + Ammonium → ADP + L-Glutamine + H+ + Phosphate | cytosol | 6.3.1.2 | EFZ53204_1 or EFZ53964_1 | -
Glutaminase | L-Glutamine + H2O → L-Glutamate + Ammonium | cytosol | 6.3.5.5 | EFZ50104_1 or EFZ50166_1 or EFZ52267_1 or EFZ53668_1 | -
Glutamate Decarboxylase | L-Glutamate + H+ → 4-Aminobutanoate + CO2 | cytosol | 4.1.1.15 | EFZ50270_1 or EFZ50454_1 | -
Glutamate dehydrogenase  NAD | L-Glutamate + H2O + NAD+ → 2-Oxoglutarate + H+ + NADH + Ammonium | cytosol | 1.4.1.4 | EFZ52037_1 | -
Glutamate dehydrogenase (NADP) | L-Glutamate + H2O + NADP+ ⇌ 2-Oxoglutarate + H+ + NADPH + Ammonium | cytosol | 1.4.1.4 | EFZ52037_1 | -
Glutamate synthase (NADPH) | 2-Oxoglutarate + L-Glutamine + H+ + NADPH → 2 L-Glutamate + NADP+ | cytosol | 1.4.1.13 | EFZ50966_1 and EFZ50967_1 | -

Subsystem: Glutamate metabolism